# Arginine biosynthesis - Vibrio cholerae O1 2012EL-2176
KEGG pathway vcq00220
Organism: Vibrio cholerae O1 2012EL-2176 (Prokaryotes > Bacteria > other Gammaproteobacteria > Vibrio)
Genes are placed on KEGG's reference pathway by orthology. The organism may not use every step.
Class: Metabolism > Amino acid metabolism

[Ornithine biosynthesis, glutamate => ornithine (module M00028, complete in this genome)]
1) L-Glutamate => N-Acetyl-L-glutamate. Acetyl-CoA + L-Glutamate <=> CoA + N-Acetyl-L-glutamate (R00259, EC 2.3.1.1). Catalysed by amino-acid N-acetyltransferase: EN18_14660; N-acetylglutamate synthase: EN18_00785.
2) N-Acetyl-L-glutamate => N-Acetyl-L-glutamate 5-phosphate. ATP + N-Acetyl-L-glutamate <=> ADP + N-Acetyl-L-glutamate 5-phosphate (R02649, EC 2.7.2.8). Catalysed by acetylglutamate kinase: EN18_16240.
3) N-Acetyl-L-glutamate 5-phosphate => N-Acetyl-L-glutamate 5-semialdehyde. N-Acetyl-L-glutamate 5-semialdehyde + Orthophosphate + NADP+ <=> N-Acetyl-L-glutamate 5-phosphate + NADPH + H+ (R03443, EC 1.2.1.38). Catalysed by N-acetyl-gamma-glutamyl-phosphate reductase: EN18_16245.
4) N-Acetyl-L-glutamate 5-semialdehyde => N-Acetylornithine. N-Acetylornithine + 2-Oxoglutarate <=> N-Acetyl-L-glutamate 5-semialdehyde + L-Glutamate (R02283, EC 2.6.1.11). Catalysed by acetylornithine/N-succinyldiaminopimelate aminotransferase: EN18_16120.
5) N-Acetylornithine => L-Ornithine. N-Acetylornithine + H2O <=> Acetate + L-Ornithine (R00669, EC 3.5.1.16). Catalysed by acetylornithine deacetylase: EN18_16250.

[Arginine biosynthesis, ornithine => arginine (module M00844, complete in this genome)]
1) Carbamoyl phosphate + L-Ornithine => L-Citrulline. Carbamoyl phosphate + L-Ornithine <=> Orthophosphate + L-Citrulline (R01398, EC 2.1.3.3). Catalysed by ornithine carbamoyltransferase: EN18_15600.
2) L-Citrulline + L-Aspartate => N-(L-Arginino)succinate. ATP + L-Citrulline + L-Aspartate <=> AMP + Diphosphate + N-(L-Arginino)succinate (R01954, EC 6.3.4.5). Catalysed by argininosuccinate synthase: EN18_16235.
3) N-(L-Arginino)succinate => L-Arginine + Fumarate. N-(L-Arginino)succinate <=> Fumarate + L-Arginine (R01086, EC 4.3.2.1). Catalysed by argininosuccinate lyase: EN18_16230.

[Ornithine-ammonia cycle (module M00978, partly present)]
1) Ammonia => L-Glutamine. ATP + L-Glutamate + Ammonia <=> ADP + Orthophosphate + L-Glutamine (R00253, EC 6.3.1.2). Catalysed by glutamine synthetase: glnA (EN18_16725).
2) L-Glutamine => Carbamoyl phosphate. 2 ATP + L-Glutamine + HCO3- + H2O <=> 2 ADP + Orthophosphate + L-Glutamate + Carbamoyl phosphate (R00575, EC 6.3.5.5). Catalysed by carbamoyl-phosphate synthase large subunit: carB (EN18_14990); carbamoyl-phosphate synthase small subunit: EN18_14995.
3) Carbamoyl phosphate => L-Citrulline. Reaction R01398 (EN18_15600), as in step 1 of module M00844.
4) L-Citrulline => N-(L-Arginino)succinate. Reaction R01954 (EN18_16235), as in step 2 of module M00844.
5) N-(L-Arginino)succinate => L-Arginine. Reaction R01086 (EN18_16230), as in step 3 of module M00844.
6) L-Arginine => CO2 + Ammonia. Reaction R13308. No gene is listed for this step.

[Further reactions]
- N-Acetyl-L-citrulline => L-Citrulline. N-Acetyl-L-citrulline + H2O <=> Acetate + L-Citrulline (R09107, EC 3.5.1.16). Catalysed by acetylornithine deacetylase: EN18_16250.
- L-Glutamate <=> Ammonia. L-Glutamate + NAD+ + H2O <=> 2-Oxoglutarate + Ammonia + NADH + H+ (R00243, EC 1.4.1.2). Catalysed by glutamate dehydrogenase: EN18_10660.
- L-Arginine <=> L-Citrulline. L-Arginine + H2O <=> L-Citrulline + Ammonia (R00552, EC 3.5.3.6). Catalysed by arginine deiminase: EN18_19110.
- L-Glutamine => Ammonia. L-Glutamine + H2O <=> L-Glutamate + Ammonia (R00256, EC 3.5.1.2, 6.3.5.5). Catalysed by glutaminase: EN18_19305; carbamoyl-phosphate synthase large subunit: carB; carbamoyl-phosphate synthase small subunit: EN18_14995.
- 2-Oxoglutarate => L-Glutamate. L-Alanine + 2-Oxoglutarate <=> Pyruvate + L-Glutamate (R00258, EC 2.6.1.2). Catalysed by alanine-synthesizing transaminase: EN18_12990.
- 2-Oxoglutarate => L-Glutamate. L-Aspartate + 2-Oxoglutarate <=> Oxaloacetate + L-Glutamate (R00355, EC 2.6.1.1). Catalysed by aspartate aminotransferase: EN18_00995.

[Modules complete in this genome]
- Ornithine biosynthesis, glutamate => ornithine (M00028)
- Arginine biosynthesis, ornithine => arginine (M00844)
